One subsystem of B. fragilis ATCC 25285 (complicatedZ/CGP), a genome-scale metabolic model of an organism or community that the file does not name: 11 reactions and 7 genes.
The model file names no subsystems; reactions are grouped by the subsystem or pathway that their identifiers have in BiGG, VMH, KEGG or MetaCyc, so a group may be only a fragment of its pathway.

1. ATP:pantothenate 4'-phosphotransferase, EC 2.7.1.33
   ATP + PAN -> ADP + H+ + 4-phosphopantothenate  (cytosol)
   Genes: IDFEBDIA_00953

2. (R)-4'-Phosphopantothenate:L-cysteine ligase, EC 6.3.2.5
   CTP + L-Cysteine + 4-phosphopantothenate -> PPi + CMP + 2 H+ + (R)-4'-Phosphopantothenoyl-L-cysteine  (cytosol)
   Genes: IDFEBDIA_02842

3. N-[(R)-4'-Phosphopantothenoyl]-L-cysteine carboxy-lyase, EC 4.1.1.36
   H+ + (R)-4'-Phosphopantothenoyl-L-cysteine -> CO2 + Phosphopantetheine  (cytosol)
   Genes: IDFEBDIA_02842

4. ATP:pantetheine-4'-phosphate adenylyltransferase, EC 2.7.7.3
   ATP + Phosphopantetheine -> PPi + Dephospho-CoA  (cytosol)
   Genes: IDFEBDIA_04393

5. ATP:dephospho-CoA 3'-phosphotransferase, EC 2.7.1.24
   ATP + Dephospho-CoA -> ADP + CoA + H+  (cytosol)
   Genes: IDFEBDIA_01115

6. (R)-4'-Phosphopantothenate:L-cysteine ligase, EC 6.3.2.5, 6.3.2.51
   ATP + L-Cysteine + 4-phosphopantothenate -> PPi + AMP + 2 H+ + (R)-4'-Phosphopantothenoyl-L-cysteine  (cytosol)
   Genes: IDFEBDIA_02842

7. ATP:pantothenate 4'-phosphotransferase, EC 2.7.1.33
   ATP + N-Pantothenoylcysteine -> ADP + H+ + (R)-4'-Phosphopantothenoyl-L-cysteine  (cytosol)
   Genes: IDFEBDIA_00953

8. ATP:pantothenate 4'-phosphotransferase, EC 2.7.1.33, 2.7.1.34
   ATP + Pantetheine -> ADP + H+ + Phosphopantetheine  (cytosol)
   Genes: IDFEBDIA_00953

9. 2,3-Dihydroxy-3-methylbutanoate hydro-lyase, EC 4.2.1.9
   2,3-Dihydroxy-isovalerate -> H2O + 3-Methyl-2-oxobutanoate  (cytosol)
   Genes: IDFEBDIA_03559

10. 5,10-Methylenetetrahydrofolate:3-methyl-2-oxobutanoate hydroxymethyltransferase, EC 2.1.2.11
   H2O + 3-Methyl-2-oxobutanoate + 5-10-Methylenetetrahydrofolate <-> Tetrahydrofolate + 2-Dehydropantoate  (cytosol)
   Genes: IDFEBDIA_02153

11. (R)-Pantoate:NADP+ 2-oxidoreductase, EC 1.1.1.169
   NADP + Pantoate <-> NADPH + H+ + 2-Dehydropantoate  (cytosol)
   Genes: IDFEBDIA_04424

Subsystem: Pantothenate and CoA biosynthesis